Selenocompound metabolism in Maribacter sp. (strain HTCC2170 / KCCM 42371)
Subsystem of Path2Models BMID000000141001, a genome-scale metabolic model of Maribacter sp. (strain HTCC2170 / KCCM 42371). It holds 12 reactions and 21 genes.
The model assigns no subsystems; reactions are grouped by the KEGG pathway of their KEGG reaction, so a group may be only a fragment of its pathway. Arrows are two-way because the pipeline did not curate directions.

1. Hydrogen selenide:NADP+ oxidoreductase (MNXR15372_i), EC 1.8.1.2, 1.8.1.9
   2 H(+) + 3 H2O + 3 NADP(+) + hydrogen selenide <=> 5 H(+) + selenous acid + 3 NADPH  (intracellular)
   Genes: FB2170_14413 or FB2170_16856

2. R09367 (MNXR61124_i)
   H(+) + selenous acid + 4 glutathione <=> glutathione disulfide(2-) + 3 H2O + selenodiglutathione(2-)  (intracellular)

3. L-selenocysteine selenide-lyase (L-alanine-forming) (MNXR57189_i), EC 4.4.1.16
   H(+) + L-alanine zwitterion + an oxidized electron acceptor + hydrogen selenide <=> AH2 + L-selenocysteine zwitterion  (intracellular)
   Genes: FB2170_05270

4. ATP:selenate adenylyltransferase (MNXR55908_i), EC 2.7.7.4
   2 H(+) + selenic acid + ATP <=> 2 H(+) + diphosphate(3-) + adenosine 5'-phosphoselenate  (intracellular)
   Genes: FB2170_04600 or FB2170_04605 or FB2170_17166 or FB2170_17171 or MetaCyc_GH3X_213_MONOMER or MetaCyc_GH3X_214_MONOMER or MetaCyc_GH3X_1200_MONOMER or MetaCyc_GH3X_1201_MONOMER

5. Selenomethionine:tRNAMet ligase (AMP-forming) (MNXR59708_i), EC 6.1.1.10
   diphosphate(3-) + AMP + Sem-tRNA(Met) <=> L-selenomethionine + ATP + tRNA(Met)  (intracellular)
   Genes: FB2170_04330

6. Selenomethionine methanethiol-lyase (deaminating) (MNXR59707_i), EC 4.4.1.1, 4.4.1.11
   NH4(+) + 2-oxobutanoate + methylselenol <=> L-selenomethionine + H2O  (intracellular)
   Genes: FB2170_12501

7. 5-methyltetrahydropteroyltri-L-glutamate:L-selenohomocysteine Se-methyltransferase (MNXR61122_i), EC 2.1.1.13, 2.1.1.14
   5 H(+) + L-selenomethionine + tetrahydropteroyltri-L-glutamate(4-) <=> 5 H(+) + selenohomocysteine + 5-methyltetrahydropteroyltri-L-glutamate(4-)  (intracellular)
   Genes: FB2170_17131 or FB2170_17141

8. Selenocystathionine L-homocysteine-lyase (deaminating) (MNXR15847_i), EC 4.4.1.8
   2 H(+) + NH4(+) + pyruvate + selenohomocysteine <=> 2 H(+) + L-selenocystathionine + H2O  (intracellular)
   Genes: FB2170_07025 or FB2170_10581 or MetaCyc_GH3X_2365_MONOMER or MetaCyc_GH3X_2737_MONOMER

9. Se-methyl-L-selenocysteine methaneselenol-lyase (deaminating; pyruvate-forming) (MNXR61123_i), EC 4.4.1.16
   H2O + Se-methyl-L-selenocysteine zwitterion <=> NH4(+) + pyruvate + methylselenol  (intracellular)
   Genes: FB2170_05270

10. methaneselenol:NADP+ oxidoreductase (MNXR61128_i), EC 1.8.1.9
   2 H2O + 2 NADP(+) + methylselenol <=> 2 H(+) + Methylselenic acid + 2 NADPH  (intracellular)
   Genes: FB2170_14413 or FB2170_16856

11. selenophosphate:L-seryl-tRNASec selenium transferase (MNXR55909_i), EC 2.9.1.1
   H(+) + phosphate + L-selenocysteinyl-tRNA(Sec) <=> selenophosphate + L-seryl-tRNA(Sec)  (intracellular)
   Genes: FB2170_04515 or MetaCyc_GH3X_1183_MONOMER

12. ATP:selenide, water phosphotransferase (MNXR4805_i), EC 2.7.9.3
   H2O + ATP + hydrogen selenide <=> H(+) + selenophosphate + AMP + phosphate  (intracellular)